# Metabolic pathways - Mycolicibacterium crocinum (part 4 of 9)
KEGG pathway mcro01100
Organism: Mycolicibacterium crocinum (Prokaryotes > Bacteria > Actinomycetota > Mycolicibacterium)
Projected from a reference pathway through KEGG orthologs, so not all of it need apply to this organism.

Lipoic acid biosynthesis, plants and bacteria, octanoyl-ACP => dihydrolipoyl-E2/H (module M00881, complete in this genome)
Step 4: [Glycine cleavage system H]-N6-octanoyl-L-lysine <=> Dihydrolipoylprotein. [Glycine cleavage system H]-N6-octanoyl-L-lysine + [Fe-S] cluster scaffold protein carrying a [4Fe-4S]2+ cluster + 2 S-Adenosyl-L-methionine + 2 Reduced [2Fe-2S] ferredoxin + 8 H+ <=> Dihydrolipoylprotein + [Fe-S] cluster scaffold protein + 2 Hydrogen sulfide + 4 Fe2+ + 2 L-Methionine + 2 5'-Deoxyadenosine + 2 Oxidized [2Fe-2S] ferredoxin (R12424, EC 2.8.1.8). Catalysed by lipoyl synthase: lipA.

Proline metabolism (module M00972, complete in this genome)
Step 1: L-Ornithine <=> L-Glutamate 5-semialdehyde. L-Ornithine + 2-Oxoglutarate <=> L-Glutamate 5-semialdehyde + L-Glutamate (R00667, EC 2.6.1.13). Catalysed by ornithine--oxo-acid transaminase: rocD (MI149_05765).
Step 2: L-Glutamate 5-semialdehyde <=> (S)-1-Pyrroline-5-carboxylate. L-Glutamate 5-semialdehyde <=> (S)-1-Pyrroline-5-carboxylate + H2O (R03314). Non-enzymatic.
Step 3: (S)-1-Pyrroline-5-carboxylate <=> L-Proline. L-Proline + NAD+ <=> (S)-1-Pyrroline-5-carboxylate + NADH + H+ (R01248, EC 1.5.1.2). Catalysed by pyrroline-5-carboxylate reductase: proC (MI149_04275). Alternatively: L-Proline + NADP+ <=> (S)-1-Pyrroline-5-carboxylate + NADPH + H+ (R01251, EC 1.5.1.2). Catalysed by pyrroline-5-carboxylate reductase: proC.
Step 4: L-Proline <=> (S)-1-Pyrroline-5-carboxylate. L-Proline + Quinone <=> (S)-1-Pyrroline-5-carboxylate + Hydroquinone (R01253, EC 1.5.5.2). Catalysed by proline dehydrogenase: MI149_23235.

Serine biosynthesis, glycerate-3P => serine (module M00020, complete in this genome)
Step 1: 3-Phospho-D-glycerate <=> 3-Phosphonooxypyruvate. 3-Phospho-D-glycerate + NAD+ <=> 3-Phosphonooxypyruvate + NADH + H+ (R01513, EC 1.1.1.95). Catalysed by D-3-phosphoglycerate dehydrogenase / 2-oxoglutarate reductase: serA (MI149_10940).
Step 2: 3-Phosphonooxypyruvate <=> O-Phospho-L-serine. O-Phospho-L-serine + 2-Oxoglutarate <=> 3-Phosphonooxypyruvate + L-Glutamate (R04173, EC 2.6.1.52). Catalysed by phosphoserine aminotransferase: serC (MI149_24740).
Step 3: O-Phospho-L-serine <=> L-Serine. O-Phospho-L-serine + H2O <=> L-Serine + Orthophosphate (R00582, EC 3.1.3.3). Catalysed by phosphoserine phosphatase: serB (MI149_09570).

C10-C20 isoprenoid biosynthesis, bacteria (module M00364, complete in this genome)
Step 1: Dimethylallyl diphosphate + Isopentenyl diphosphate <=> Geranyl diphosphate. Dimethylallyl diphosphate + Isopentenyl diphosphate <=> Diphosphate + Geranyl diphosphate (R01658, EC 2.5.1.1). Catalysed by geranylgeranyl diphosphate synthase, type I: MI149_16020, MI149_18860; geranylgeranyl diphosphate synthase, type II: MI149_12065.
Step 2: Geranyl diphosphate + Isopentenyl diphosphate <=> trans,trans-Farnesyl diphosphate. Geranyl diphosphate + Isopentenyl diphosphate <=> Diphosphate + trans,trans-Farnesyl diphosphate (R02003, EC 2.5.1.10). Catalysed by geranylgeranyl diphosphate synthase, type I: MI149_16020, MI149_18860; geranylgeranyl diphosphate synthase, type II: MI149_12065.
Step 3: trans,trans-Farnesyl diphosphate + Isopentenyl diphosphate <=> Geranylgeranyl diphosphate. trans,trans-Farnesyl diphosphate + Isopentenyl diphosphate <=> Diphosphate + Geranylgeranyl diphosphate (R02061, EC 2.5.1.29). Catalysed by geranylgeranyl diphosphate synthase, type I: MI149_16020, MI149_18860; geranylgeranyl diphosphate synthase, type II: MI149_12065.

Proline biosynthesis, glutamate => proline (module M00015, complete in this genome)
Step 1: L-Glutamate <=> L-Glutamyl 5-phosphate. ATP + L-Glutamate <=> ADP + L-Glutamyl 5-phosphate (R00239, EC 2.7.2.11). Catalysed by glutamate 5-kinase: proB (MI149_20420).
Step 2: L-Glutamyl 5-phosphate <=> L-Glutamate 5-semialdehyde. L-Glutamate 5-semialdehyde + Orthophosphate + NADP+ <=> L-Glutamyl 5-phosphate + NADPH + H+ (R03313, EC 1.2.1.41). Catalysed by glutamate-5-semialdehyde dehydrogenase: MI149_20320.
Step 3: L-Glutamate 5-semialdehyde <=> (S)-1-Pyrroline-5-carboxylate. L-Glutamate 5-semialdehyde <=> (S)-1-Pyrroline-5-carboxylate + H2O (R03314). Non-enzymatic.
Step 4: (S)-1-Pyrroline-5-carboxylate <=> L-Proline. Reaction R01251 (proC), as in step 3 of module M00972.

Acylglycerol degradation (module M00098, complete in this genome)
Step 1: Triacylglycerol <=> 1,2-Diacyl-sn-glycerol. Triacylglycerol + H2O <=> 1,2-Diacyl-sn-glycerol + Fatty acid (R02250, EC 3.1.1.3). Catalysed by triacylglycerol lipase: MI149_07760, MI149_07765, MI149_26990.
Step 2: 1,2-Diacyl-sn-glycerol <=> 1-Acylglycerol. 1,2-Diacyl-sn-glycerol + H2O <=> 1-Acylglycerol + Fatty acid (R02687, EC 3.1.1.3). Catalysed by triacylglycerol lipase: MI149_07760, MI149_07765, MI149_26990.
Step 3: 1-Acylglycerol <=> Glycerol. 1-Acylglycerol + H2O <=> Glycerol + Fatty acid (R01351, EC 3.1.1.23). Catalysed by acylglycerol lipase: MI149_01705.

Propanoyl-CoA metabolism, propanoyl-CoA => succinyl-CoA (module M00741, complete in this genome)
Step 1: Propanoyl-CoA <=> (S)-Methylmalonyl-CoA. ATP + Propanoyl-CoA + HCO3- <=> ADP + Orthophosphate + (S)-Methylmalonyl-CoA (R01859, EC 6.4.1.3). Catalysed by acetyl-CoA/propionyl-CoA/long-chain acyl-CoA carboxylase, biotin carboxylase, biotin carboxyl carrier protein: MI149_08220; acetyl-CoA/propionyl-CoA carboxylase carboxyl transferase subunit: MI149_19460; propionyl-CoA/long-chain acyl-CoA carboxylase carboxyl transferase subunit: MI149_08250; acyl-CoA carboxylase epsilon subunit: MI149_08245.
Step 2: (S)-Methylmalonyl-CoA <=> (R)-Methylmalonyl-CoA. (R)-Methylmalonyl-CoA <=> (S)-Methylmalonyl-CoA (R02765, EC 5.1.99.1). Catalysed by methylmalonyl-CoA/ethylmalonyl-CoA epimerase: mce (MI149_22230).
Step 3: (R)-Methylmalonyl-CoA <=> Succinyl-CoA (R00833, EC 5.4.99.2). Catalysed by methylmalonyl-CoA mutase: mutA (MI149_14280), scpA (MI149_14285); methylmalonyl-CoA mutase, N-terminal domain: MI149_21995; methylmalonyl-CoA mutase, C-terminal domain: MI149_21990.

Dissimilatory nitrate reduction, nitrate => ammonia (module M00530, complete in this genome)
Step 1: Nitrate <=> Nitrite. Nitrite + Acceptor + H2O <=> Nitrate + Reduced acceptor (R00798, EC 1.7.99.-). Catalysed by nitrate reductase / nitrite oxidoreductase, alpha subunit: MI149_14400; nitrate reductase / nitrite oxidoreductase, beta subunit: narH (MI149_14405); nitrate reductase gamma subunit: narI (MI149_14415). Alternatively: Nitrate + Hydroquinone <=> Nitrite + Quinone + H2O (R09497, EC 1.7.5.1). Catalysed by nitrate reductase / nitrite oxidoreductase, alpha subunit: MI149_14400; nitrate reductase / nitrite oxidoreductase, beta subunit: narH; nitrate reductase gamma subunit: narI.
Step 2: Nitrite <=> Ammonia. Ammonia + 3 NAD+ + 2 H2O <=> Nitrite + 3 NADH + 3 H+ (R00787, EC 1.7.1.15). Catalysed by nitrite reductase (NADH) large subunit: nirB (MI149_14495), nirB (MI149_15925); nitrite reductase (NADH) small subunit: nirD (MI149_14500).

Pyruvate oxidation, pyruvate => acetyl-CoA (module M00307, complete in this genome)
Step 1: Pyruvate + Thiamin diphosphate => 2-(alpha-Hydroxyethyl)thiamine diphosphate. Pyruvate + Thiamin diphosphate <=> 2-(alpha-Hydroxyethyl)thiamine diphosphate + CO2 (R00014, EC 1.2.4.1, 2.2.1.6). Catalysed by pyruvate dehydrogenase E1 component subunit alpha: pdhA (MI149_12825); pyruvate dehydrogenase E1 component subunit beta: MI149_12820; pyruvate dehydrogenase E1 component: aceE (MI149_19430); acetolactate synthase I/II/III large subunit: MI149_06080, MI149_09080, MI149_10905, MI149_26035; acetolactate synthase I/III small subunit: ilvN.
Step 2: 2-(alpha-Hydroxyethyl)thiamine diphosphate + Enzyme N6-(lipoyl)lysine <=> [Dihydrolipoyllysine-residue acetyltransferase] S-acetyldihydrolipoyllysine + Thiamin diphosphate (R03270, EC 1.2.4.1). Catalysed by pyruvate dehydrogenase E1 component subunit alpha: pdhA; pyruvate dehydrogenase E1 component subunit beta: MI149_12820; pyruvate dehydrogenase E1 component: aceE.
Step 3: [Dihydrolipoyllysine-residue acetyltransferase] S-acetyldihydrolipoyllysine => Acetyl-CoA + Enzyme N6-(dihydrolipoyl)lysine. Acetyl-CoA + Enzyme N6-(dihydrolipoyl)lysine <=> CoA + [Dihydrolipoyllysine-residue acetyltransferase] S-acetyldihydrolipoyllysine (R02569, EC 2.3.1.12). Catalysed by pyruvate dehydrogenase E2 component (dihydrolipoyllysine-residue acetyltransferase): MI149_12815, sucB (MI149_19090).
* Alternative to steps 1-3: Pyruvate <=> Acetyl-CoA. Pyruvate + CoA + NAD+ <=> Acetyl-CoA + CO2 + NADH + H+ (R00209, EC 1.2.1.104). Catalysed by pyruvate dehydrogenase E1 component subunit alpha: pdhA; pyruvate dehydrogenase E1 component subunit beta: MI149_12820; pyruvate dehydrogenase E1 component: aceE; dihydrolipoyl dehydrogenase: lpdA; pyruvate dehydrogenase E2 component (dihydrolipoyllysine-residue acetyltransferase): MI149_12815, sucB. Alternatively: 2 Reduced ferredoxin + Acetyl-CoA + CO2 + 2 H+ <=> 2 Oxidized ferredoxin + Pyruvate + CoA (R01196, EC 1.2.7.11). Catalysed by 2-oxoglutarate/2-oxoacid ferredoxin oxidoreductase subunit alpha: MI149_20500; 2-oxoglutarate/2-oxoacid ferredoxin oxidoreductase subunit beta: MI149_20495.
Step 4: Enzyme N6-(dihydrolipoyl)lysine <=> Enzyme N6-(lipoyl)lysine. Reaction R07618 (lpdA), as in step 6 of module M00009.

Phosphatidylethanolamine (PE) biosynthesis, PA => PS => PE (module M00093, complete in this genome)
Step 1: Phosphatidate <=> CDP-diacylglycerol. CTP + Phosphatidate <=> Diphosphate + CDP-diacylglycerol (R01799, EC 2.7.7.41). Catalysed by phosphatidate cytidylyltransferase: MI149_11460.
Step 2: CDP-diacylglycerol <=> Phosphatidylserine. CDP-diacylglycerol + L-Serine <=> CMP + Phosphatidylserine (R01800, EC 2.7.8.8). Catalysed by CDP-diacylglycerol---serine O-phosphatidyltransferase: pssA (MI149_03820).
Step 3: Phosphatidylserine <=> Phosphatidylethanolamine. Phosphatidylserine <=> Phosphatidylethanolamine + CO2 (R02055, EC 4.1.1.65). Catalysed by phosphatidylserine decarboxylase: MI149_03825.

GDP-Man biosynthesis, Fru-6P => GDP-Man (module M01000, complete in this genome)
Step 1: D-Fructose 6-phosphate <=> D-Mannose 6-phosphate. D-Mannose 6-phosphate <=> D-Fructose 6-phosphate (R00772, EC 5.3.1.8). Catalysed by mannose-6-phosphate isomerase: manA (MI149_08435).
Step 2: D-Mannose 6-phosphate <=> D-Mannose 1-phosphate (R01818, EC 5.4.2.8). Catalysed by phosphomannomutase: MI149_07945, MI149_08425.
Step 3: D-Mannose 1-phosphate <=> GDP-mannose. GTP + D-Mannose 1-phosphate <=> Diphosphate + GDP-mannose (R00885, EC 2.7.7.13). Catalysed by mannose-1-phosphate guanylyltransferase: MI149_08385.

Cysteine biosynthesis, serine => cysteine (module M00021, complete in this genome)
Step 1: L-Serine <=> O-Acetyl-L-serine. L-Serine + Acetyl-CoA <=> O-Acetyl-L-serine + CoA (R00586, EC 2.3.1.30). Catalysed by serine O-acetyltransferase: cysE (MI149_27815).
Step 2: O-Acetyl-L-serine + Hydrogen sulfide <=> L-Cysteine. O-Acetyl-L-serine + Hydrogen sulfide <=> L-Cysteine + Acetate (R00897, EC 2.5.1.47). Catalysed by cysteine synthase: MI149_07660, MI149_26950, cysK (MI149_27810).

Phosphate acetyltransferase-acetate kinase pathway, acetyl-CoA => acetate (module M00579, complete in this genome)
Step 1: Acetyl-CoA <=> Acetyl phosphate. Acetyl-CoA + Orthophosphate <=> CoA + Acetyl phosphate (R00230, EC 2.3.1.8). Catalysed by phosphate acetyltransferase: pta (MI149_03500).
Step 2: Acetyl phosphate <=> Acetate. ATP + Acetate <=> ADP + Acetyl phosphate (R00315, EC 2.7.2.1). Catalysed by acetate kinase: MI149_03545.

GDP-L-Fuc biosynthesis, GDP-Man => GDP-L-Fuc (module M01016, complete in this genome)
Step 1: GDP-mannose <=> GDP-4-dehydro-6-deoxy-D-mannose. GDP-mannose <=> GDP-4-dehydro-6-deoxy-D-mannose + H2O (R00888, EC 4.2.1.47). Catalysed by GDPmannose 4,6-dehydratase: gmd (MI149_05435).
Step 2: GDP-4-dehydro-6-deoxy-D-mannose <=> GDP-L-fucose. GDP-L-fucose + NADP+ <=> GDP-4-dehydro-6-deoxy-D-mannose + NADPH + H+ (R05692, EC 1.1.1.271). Catalysed by GDP-L-fucose synthase: MI149_05430.

UDP-GlcA/GalA biosynthesis, UDP-Glc => UDP-GlcA => UDP-GalA (module M00999, complete in this genome)
Step 1: UDP-glucose <=> UDP-glucuronate. UDP-glucose + H2O + 2 NAD+ <=> UDP-glucuronate + 2 NADH + 2 H+ (R00286, EC 1.1.1.22). Catalysed by UDPglucose 6-dehydrogenase: MI149_02885, MI149_08175.
Step 2: UDP-glucuronate <=> UDP-D-galacturonate (R01385, EC 5.1.3.6). Catalysed by UDP-glucuronate 4-epimerase: MI149_06185, MI149_28815.

UDP-Galf biosynthesis, UDP-Glc => UDP-Galf (module M01004, complete in this genome)
Step 1: UDP-glucose <=> UDP-alpha-D-galactose (R00291, EC 5.1.3.2). Catalysed by UDP-glucose 4-epimerase: MI149_04290, galE (MI149_07975), MI149_17730, MI149_26755.
Step 2: UDP-alpha-D-galactose <=> UDP-alpha-D-galactofuranose (R00505, EC 5.4.99.9). Catalysed by UDP-galactopyranose mutase: glf (MI149_28030).

Meromycolic acid biosynthesis, initiation and elongation FAS II (KasA and KasB) (module M00886, partly present)
Step 1: Acetyl-CoA <=> Malonyl-CoA. Reaction R00742 (MI149_08670, MI149_08220, MI149_19460), as in step 1 of module M00082.
Step 2: Malonyl-CoA + Acyl-carrier protein <=> Malonyl-[acyl-carrier protein]. Reaction R01626 (MI149_19440, MI149_21355), as in step 2 of module M00082.
Step 3: Long-chain acyl-CoA + Malonyl-[acyl-carrier protein] => Long-chain 3-oxoacyl-[acyl-carrier protein]. Reaction R13257. No gene is listed for this step.
Step 4: From the product of step 2: Long-chain acyl-[acyl-carrier protein] + Malonyl-[acyl-carrier protein] => Long-chain 3-oxoacyl-[acyl-carrier protein]. Long-chain acyl-[acyl-carrier protein] + Malonyl-[acyl-carrier protein] <=> Long-chain 3-oxoacyl-[acyl-carrier protein] + CO2 + Acyl-carrier protein (R13258, EC 2.3.1.293). Catalysed by meromycolic acid 3-oxoacyl-[acyl-carrier protein] synthase I: kasA (MI149_19450).
Step 5: Long-chain 3-oxoacyl-[acyl-carrier protein] => Long-chain (3R)-3-hydroxyacyl-[acyl-carrier protein]. Long-chain (3R)-3-hydroxyacyl-[acyl-carrier protein] + NADP+ <=> Long-chain 3-oxoacyl-[acyl-carrier protein] + NADPH + H+ (R13259, EC 1.1.1.-). Catalysed by meromycolic acid 3-oxoacyl-[acyl-carrier protein] reductase: fabG1 (MI149_14240).
Step 6: Long-chain (3R)-3-hydroxyacyl-[acyl-carrier protein] => Long-chain trans-2-enoyl-[acyl-carrier protein]. Long-chain (3R)-3-hydroxyacyl-[acyl-carrier protein] <=> Long-chain trans-2-enoyl-[acyl-carrier protein] + H2O (R13260, EC 4.2.1.-). Catalysed by meromycolic acid (3R)-3-hydroxyacyl-[acyl-carrier protein] dehydratase HadA: hadA (MI149_05365); meromycolic acid (3R)-3-hydroxyacyl-[acyl-carrier protein] dehydratase HadB: hadB (MI149_05370).
Step 7: Long-chain trans-2-enoyl-[acyl-carrier protein] => Long-chain acyl-[acyl-carrier protein]. Long-chain acyl-[acyl-carrier protein] + NAD+ <=> Long-chain trans-2-enoyl-[acyl-carrier protein] + NADH + H+ (R13261, EC 1.3.1.118). Catalysed by meromycolic acid enoyl-[acyl-carrier protein] reductase: inhA (MI149_14245).
Step 8: From the product of step 2: Very-long-chain acyl-[acyl-carrier protein] + Malonyl-[acyl-carrier protein] => Very-long-chain 3-oxoacyl-[acyl-carrier protein]. Very-long-chain acyl-[acyl-carrier protein] + Malonyl-[acyl-carrier protein] <=> Very-long-chain 3-oxoacyl-[acyl-carrier protein] + CO2 + Acyl-carrier protein (R13262, EC 2.3.1.293). Catalysed by meromycolic acid 3-oxoacyl-[acyl-carrier protein] synthase I: kasA.
Step 9: Very-long-chain 3-oxoacyl-[acyl-carrier protein] => Very-long-chain (3R)-3-hydroxyacyl-[acyl-carrier protein]. Very-long-chain (3R)-3-hydroxyacyl-[acyl-carrier protein] + NADP+ <=> Very-long-chain 3-oxoacyl-[acyl-carrier protein] + NADPH + H+ (R13263, EC 1.1.1.-). Catalysed by meromycolic acid 3-oxoacyl-[acyl-carrier protein] reductase: fabG1.
Step 10: Very-long-chain (3R)-3-hydroxyacyl-[acyl-carrier protein] => Very-long-chain trans-2-enoyl-[acyl-carrier protein]. Very-long-chain (3R)-3-hydroxyacyl-[acyl-carrier protein] <=> Very-long-chain trans-2-enoyl-[acyl-carrier protein] + H2O (R13264, EC 4.2.1.-). Catalysed by meromycolic acid (3R)-3-hydroxyacyl-[acyl-carrier protein] dehydratase HadA: hadA; meromycolic acid (3R)-3-hydroxyacyl-[acyl-carrier protein] dehydratase HadB: hadB.
Step 11: Very-long-chain trans-2-enoyl-[acyl-carrier protein] => Very-long-chain acyl-[acyl-carrier protein]. Very-long-chain acyl-[acyl-carrier protein] + NAD+ <=> Very-long-chain trans-2-enoyl-[acyl-carrier protein] + NADH + H+ (R13265, EC 1.3.1.118). Catalysed by meromycolic acid enoyl-[acyl-carrier protein] reductase: inhA.
Step 12: From the product of step 2: Ultra-long-chain mono-unsaturated acyl-[acyl-carrier protein] + Malonyl-[acyl-carrier protein] <=> Ultra-long-chain mono-unsaturated 3-oxo-fatty acyl-[acyl-carrier protein]. Ultra-long-chain mono-unsaturated acyl-[acyl-carrier protein] + Malonyl-[acyl-carrier protein] <=> Ultra-long-chain mono-unsaturated 3-oxo-fatty acyl-[acyl-carrier protein] + CO2 + Acyl-carrier protein (R13266, EC 2.3.1.293). Catalysed by meromycolic acid 3-oxoacyl-[acyl-carrier protein] synthase I: kasA.
Step 13: Ultra-long-chain mono-unsaturated 3-oxo-fatty acyl-[acyl-carrier protein] <=> Ultra-long-chain mono-unsaturated (3R)-3-hydroxyacyl-[acyl-carrier protein]. Ultra-long-chain mono-unsaturated (3R)-3-hydroxyacyl-[acyl-carrier protein] + NADP+ <=> Ultra-long-chain mono-unsaturated 3-oxo-fatty acyl-[acyl-carrier protein] + NADPH + H+ (R13267, EC 1.1.1.-). Catalysed by meromycolic acid 3-oxoacyl-[acyl-carrier protein] reductase: fabG1.
Step 14: Ultra-long-chain mono-unsaturated (3R)-3-hydroxyacyl-[acyl-carrier protein] <=> Ultra-long-chain mono-unsaturated trans-2-enoyl-[acyl-carrier protein]. Ultra-long-chain mono-unsaturated (3R)-3-hydroxyacyl-[acyl-carrier protein] <=> Ultra-long-chain mono-unsaturated trans-2-enoyl-[acyl-carrier protein] + H2O (R13268, EC 4.2.1.-). Catalysed by meromycolic acid (3R)-3-hydroxyacyl-[acyl-carrier protein] dehydratase HadA: hadA; meromycolic acid (3R)-3-hydroxyacyl-[acyl-carrier protein] dehydratase HadB: hadB.
Step 15: Ultra-long-chain mono-unsaturated trans-2-enoyl-[acyl-carrier protein] <=> Ultra-long-chain mono-unsaturated acyl-[acyl-carrier protein]. Ultra-long-chain mono-unsaturated acyl-[acyl-carrier protein] + NAD+ <=> Ultra-long-chain mono-unsaturated trans-2-enoyl-[acyl-carrier protein] + NADH + H+ (R13269, EC 1.3.1.118). Catalysed by meromycolic acid enoyl-[acyl-carrier protein] reductase: inhA.
Step 16: From the product of step 2: Ultra-long-chain di-unsaturated acyl-[acyl-carrier protein] + Malonyl-[acyl-carrier protein] <=> Ultra-long-chain di-unsaturated 3-oxo-fatty acyl-[acyl-carrier protein]. Ultra-long-chain di-unsaturated acyl-[acyl-carrier protein] + Malonyl-[acyl-carrier protein] <=> Ultra-long-chain di-unsaturated 3-oxo-fatty acyl-[acyl-carrier protein] + CO2 + Acyl-carrier protein (R13270, EC 2.3.1.294). Catalysed by meromycolic acid 3-oxoacyl-[acyl-carrier protein] synthase II: MI149_05220, kasB (MI149_19455).
Step 17: Ultra-long-chain di-unsaturated 3-oxo-fatty acyl-[acyl-carrier protein] <=> Ultra-long-chain di-unsaturated (3R)-3-hydroxyacyl-[acyl-carrier protein]. Ultra-long-chain di-unsaturated (3R)-3-hydroxyacyl-[acyl-carrier protein] + NADP+ <=> Ultra-long-chain di-unsaturated 3-oxo-fatty acyl-[acyl-carrier protein] + NADPH + H+ (R13271, EC 1.1.1.-). Catalysed by meromycolic acid 3-oxoacyl-[acyl-carrier protein] reductase: fabG1.
Step 18: Ultra-long-chain di-unsaturated (3R)-3-hydroxyacyl-[acyl-carrier protein] <=> Ultra-long-chain di-unsaturated trans-2-enoyl-[acyl-carrier protein]. Ultra-long-chain di-unsaturated (3R)-3-hydroxyacyl-[acyl-carrier protein] <=> Ultra-long-chain di-unsaturated trans-2-enoyl-[acyl-carrier protein] + H2O (R13272, EC 4.2.1.-). Catalysed by meromycolic acid (3R)-3-hydroxyacyl-[acyl-carrier protein] dehydratase HadB: hadB; meromycolic acid (3R)-3-hydroxyacyl-[acyl-carrier protein] dehydratase HadC: hadC (MI149_05375); meromycolic acid (3R)-3-hydroxyacyl-[acyl-carrier protein] dehydratase HadD: MI149_04300.
Step 19: Ultra-long-chain di-unsaturated trans-2-enoyl-[acyl-carrier protein] <=> Ultra-long-chain di-unsaturated acyl-[acyl-carrier protein]. Ultra-long-chain di-unsaturated acyl-[acyl-carrier protein] + NAD+ <=> Ultra-long-chain di-unsaturated trans-2-enoyl-[acyl-carrier protein] + NADH + H+ (R13273, EC 1.3.1.118). Catalysed by meromycolic acid enoyl-[acyl-carrier protein] reductase: inhA.

Tetrahydrofolate biosynthesis, GTP => THF (module M00126, partly present)
Step 1: GTP <=> Formamidopyrimidine nucleoside triphosphate. GTP + H2O <=> Formamidopyrimidine nucleoside triphosphate (R00428, EC 3.5.4.16). Catalysed by GTP cyclohydrolase IA: folE (MI149_26600).
Step 2: Formamidopyrimidine nucleoside triphosphate <=> 2,5-Diaminopyrimidine nucleoside triphosphate. Formamidopyrimidine nucleoside triphosphate + H2O <=> 2,5-Diaminopyrimidine nucleoside triphosphate + Formate (R05046, EC 3.5.4.16). Catalysed by GTP cyclohydrolase IA: folE.
Step 3: 2,5-Diaminopyrimidine nucleoside triphosphate <=> 2,5-Diamino-6-(5'-triphosphoryl-3',4'-trihydroxy-2'-oxopentyl)-amino-4-oxopyrimidine (R05048, EC 3.5.4.16). Catalysed by GTP cyclohydrolase IA: folE.
Step 4: 2,5-Diamino-6-(5'-triphosphoryl-3',4'-trihydroxy-2'-oxopentyl)-amino-4-oxopyrimidine <=> 7,8-Dihydroneopterin 3'-triphosphate. 7,8-Dihydroneopterin 3'-triphosphate + H2O <=> 2,5-Diamino-6-(5'-triphosphoryl-3',4'-trihydroxy-2'-oxopentyl)-amino-4-oxopyrimidine (R04639, EC 3.5.4.16). Catalysed by GTP cyclohydrolase IA: folE.
Step 5: 7,8-Dihydroneopterin 3'-triphosphate <=> Dihydroneopterin phosphate. Reaction R04638. No gene is listed for this step.
Step 6: Dihydroneopterin phosphate <=> 7,8-Dihydroneopterin. Reaction R04621. No gene is listed for this step.
Step 7: 7,8-Dihydroneopterin <=> 6-(Hydroxymethyl)-7,8-dihydropterin. 7,8-Dihydroneopterin <=> Glycolaldehyde + 6-(Hydroxymethyl)-7,8-dihydropterin (R03504, EC 4.1.2.25). Catalysed by 7,8-dihydroneopterin aldolase/epimerase/oxygenase: folB (MI149_26590).
Step 8: 6-(Hydroxymethyl)-7,8-dihydropterin <=> 6-Hydroxymethyl-7,8-dihydropterin diphosphate. ATP + 6-(Hydroxymethyl)-7,8-dihydropterin <=> AMP + 6-Hydroxymethyl-7,8-dihydropterin diphosphate (R03503, EC 2.7.6.3). Catalysed by 2-amino-4-hydroxy-6-hydroxymethyldihydropteridine diphosphokinase: folK (MI149_26585).
Step 9: From the product of step 7: 6-(Hydroxymethyl)-7,8-dihydropterin <=> Dihydropteroate. 6-(Hydroxymethyl)-7,8-dihydropterin + 4-Aminobenzoate <=> Dihydropteroate + H2O (R03066, EC 2.5.1.15). Catalysed by dihydropteroate synthase: folP (MI149_23165), folP (MI149_26595).
Step 10: From the product of step 8: 6-Hydroxymethyl-7,8-dihydropterin diphosphate <=> Dihydropteroate. 6-Hydroxymethyl-7,8-dihydropterin diphosphate + 4-Aminobenzoate <=> Diphosphate + Dihydropteroate (R03067, EC 2.5.1.15). Catalysed by dihydropteroate synthase: folP.
Step 11: Dihydropteroate <=> Dihydrofolate. ATP + Dihydropteroate + L-Glutamate <=> ADP + Orthophosphate + Dihydrofolate (R02237, EC 6.3.2.12, 6.3.2.17). Catalysed by dihydrofolate synthase / folylpolyglutamate synthase: MI149_20455.
Step 12: Dihydrofolate <=> Tetrahydrofolate. Tetrahydrofolate + NAD+ <=> Dihydrofolate + NADH + H+ (R00936, EC 1.5.1.3). Catalysed by dihydrofolate reductase: MI149_12110. Alternatively: Tetrahydrofolate + NADP+ <=> Dihydrofolate + NADPH + H+ (R00939, EC 1.5.1.3). Catalysed by dihydrofolate reductase: MI149_12110.

Reductive citrate cycle (Arnon-Buchanan cycle) (module M00173, partly present)
Step 1: Acetyl-CoA <=> Pyruvate. Reaction R01196 (MI149_20500, MI149_20495), as in the alternative to steps 1-3 of module M00307.
Step 2: Pyruvate <=> Phosphoenolpyruvate. ATP + Pyruvate + H2O <=> AMP + Phosphoenolpyruvate + Orthophosphate (R00199, EC 2.7.9.2). Catalysed by pyruvate, water dikinase: ppsA (MI149_12700).
Step 3: Phosphoenolpyruvate <=> Oxaloacetate. Orthophosphate + Oxaloacetate <=> H2O + Phosphoenolpyruvate + CO2 (R00345, EC 4.1.1.31). Catalysed by phosphoenolpyruvate carboxylase: ppc (MI149_14050).
* Alternative to steps 2-3: Pyruvate <=> Oxaloacetate. ATP + Pyruvate + HCO3- <=> ADP + Orthophosphate + Oxaloacetate (R00344, EC 6.4.1.1). Catalysed by pyruvate carboxylase: MI149_11115.
Step 4: Oxaloacetate <=> (S)-Malate. Reaction R00342. No gene is listed for this step.
Step 5: (S)-Malate <=> Fumarate. Reaction R01082 (MI149_06665), as in step 9 of module M00009.
Step 6: Fumarate <=> Succinate. Reaction R02164 (MI149_00670, MI149_02255, sdhA, MI149_02250, MI149_07855, sdhC, MI149_07865), as in step 8 of module M00009.
Step 7: Succinate <=> Succinyl-CoA. Reaction R00405 (sucD, sucC), as in step 7 of module M00009.
Step 8: Succinyl-CoA <=> 2-Oxoglutarate. Reaction R01197 (MI149_20500, MI149_20495), as in the alternative to steps 4-5 of module M00009.
Step 9: 2-Oxoglutarate <=> Isocitrate. Reaction R00267 (MI149_07740), as in step 3 of module M00009.
Step 10: Isocitrate <=> cis-Aconitate. Reaction R01900 (acnA), as in step 2 of module M00009.
Step 11: cis-Aconitate <=> Citrate. Reaction R01325 (acnA), as in step 2 of module M00009.
Step 12: Citrate <=> (3S)-Citryl-CoA. Reaction R01322. No gene is listed for this step.
Step 13: (3S)-Citryl-CoA <=> Oxaloacetate + Acetyl-CoA. Reaction R00354. No gene is listed for this step.

Cobalamin biosynthesis, aerobic, uroporphyrinogen III => precorrin 2 => cobyrinate a,c-diamide (module M00925, partly present)
Step 1: Uroporphyrinogen III <=> Precorrin 2. Reaction R03194 (cobA, MI149_04325), as in step 6 of module M00846.
Step 2: Precorrin 2 <=> Precorrin 3A. S-Adenosyl-L-methionine + Precorrin 2 <=> S-Adenosyl-L-homocysteine + Precorrin 3A + H+ (R03948, EC 2.1.1.130). Catalysed by precorrin-2 C20-methyltransferase / precorrin-3B C17-methyltransferase: MI149_14925.
Step 3: Precorrin 3A <=> Precorrin 3B. Precorrin 3A + Oxygen + NADH + H+ <=> Precorrin 3B + NAD+ + H2O (R05217, EC 1.14.13.83). Catalysed by precorrin-3B synthase: cobG (MI149_14935).
Step 4: Precorrin 3B <=> Precorrin 4. S-Adenosyl-L-methionine + Precorrin 3B <=> S-Adenosyl-L-homocysteine + Precorrin 4 (R05180, EC 2.1.1.131). Catalysed by precorrin-2 C20-methyltransferase / precorrin-3B C17-methyltransferase: MI149_14925.
Step 5: Precorrin 4 <=> Precorrin 5. S-Adenosyl-L-methionine + Precorrin 4 <=> S-Adenosyl-L-homocysteine + Precorrin 5 (R05181, EC 2.1.1.133). Catalysed by precorrin-4/cobalt-precorrin-4 C11-methyltransferase: cobM (MI149_14910).
Step 6: Precorrin 5 <=> Precorrin 6X. Precorrin 6X + Acetate + S-Adenosyl-L-homocysteine <=> Precorrin 5 + S-Adenosyl-L-methionine + H2O (R05219, EC 2.1.1.152). Catalysed by precorrin-6A synthase: cobF (MI149_24245).
Step 7: Precorrin 6X <=> Precorrin 6Y. Precorrin 6Y + NADP+ <=> Precorrin 6X + NADPH + H+ (R05150, EC 1.3.1.54). Catalysed by precorrin-6A/cobalt-precorrin-6A reductase: MI149_14915.
Step 8: Precorrin 6Y <=> Precorrin 8X. 2 S-Adenosyl-L-methionine + Precorrin 6Y <=> 2 S-Adenosyl-L-homocysteine + Precorrin 8X + CO2 (R05149, EC 2.1.1.132). Catalysed by precorrin-6B C5,15-methyltransferase / cobalt-precorrin-6B C5,C15-methyltransferase: cbiE (MI149_14905).
Step 9: Precorrin 8X <=> Hydrogenobyrinate (R05177, EC 5.4.99.61). Catalysed by precorrin-8X/cobalt-precorrin-8 methylmutase: MI149_14930.
Step 10: Hydrogenobyrinate <=> Hydrogenobyrinate a,c diamide. Hydrogenobyrinate + 2 L-Glutamine + 2 ATP + 2 H2O <=> Hydrogenobyrinate a,c diamide + 2 Orthophosphate + 2 L-Glutamate + 2 ADP (R05224, EC 6.3.5.9). Catalysed by cobyrinic acid a,c-diamide synthase: MI149_11800.
Step 11: Hydrogenobyrinate a,c diamide <=> Cob(II)yrinate a,c diamide. Hydrogenobyrinate a,c diamide + Cobalt ion + ATP + H2O <=> Cob(II)yrinate a,c diamide + Orthophosphate + ADP + H+ (R05227, EC 6.6.1.2). Catalysed by cobaltochelatase CobN: cobN (MI149_14985).

Heme biosynthesis, plants and bacteria, glutamate => heme (module M00121, partly present)
Step 1: L-Glutamate <=> L-Glutamyl-tRNA(Glu). tRNA(Glu) + L-Glutamate + ATP <=> L-Glutamyl-tRNA(Glu) + Diphosphate + AMP (R05578, EC 6.1.1.17). Catalysed by glutamyl-tRNA synthetase: gltX (MI149_10960), gluQRS (MI149_27510).
Step 2: L-Glutamyl-tRNA(Glu) <=> (S)-4-Amino-5-oxopentanoate. Reaction R04109 (MI149_04315), as in step 1 of module M00926.
Step 3: (S)-4-Amino-5-oxopentanoate <=> 5-Aminolevulinate. Reaction R02272 (hemL), as in step 2 of module M00926.
Step 4: 5-Aminolevulinate <=> Porphobilinogen. Reaction R00036 (hemB), as in step 3 of module M00926.
Step 5: Porphobilinogen <=> Hydroxymethylbilane. Reaction R00084 (hemC), as in step 4 of module M00926.
Step 6: Hydroxymethylbilane <=> Uroporphyrinogen III. Reaction R03165 (MI149_14505, MI149_04325), as in step 5 of module M00926.
Step 7: Uroporphyrinogen III <=> Coproporphyrinogen III. Reaction R03197 (hemE), as in step 6 of module M00926.
Step 8: Coproporphyrinogen III <=> Protoporphyrinogen IX. Reaction R03220 or R06895. No gene is listed for this step.
Step 9: Protoporphyrinogen IX <=> Protoporphyrin. Protoporphyrinogen IX + 3 Oxygen <=> Protoporphyrin + 3 Hydrogen peroxide (R03222, EC 1.3.3.4). Catalysed by protoporphyrinogen/coproporphyrinogen III oxidase: MI149_12550.
Step 10: Protoporphyrin <=> Heme. Protoporphyrin + Fe2+ <=> Heme + 2 H+ (R00310, EC 4.98.1.1). Catalysed by protoporphyrin/coproporphyrin ferrochelatase: MI149_14250.

Riboflavin biosynthesis, plants and bacteria, GTP => riboflavin/FMN/FAD (module M00125, partly present)
Step 1: GTP <=> 2,5-Diamino-6-(5-phospho-D-ribosylamino)pyrimidin-4(3H)-one. GTP + 4 H2O <=> Formate + 2,5-Diamino-6-(5-phospho-D-ribosylamino)pyrimidin-4(3H)-one + 2 Orthophosphate (R00425, EC 3.5.4.25). Catalysed by 3,4-dihydroxy 2-butanone 4-phosphate synthase / GTP cyclohydrolase II: MI149_02405, MI149_13975.
Step 2: 2,5-Diamino-6-(5-phospho-D-ribosylamino)pyrimidin-4(3H)-one <=> 5-Amino-6-(5'-phosphoribosylamino)uracil. 2,5-Diamino-6-(5-phospho-D-ribosylamino)pyrimidin-4(3H)-one + H2O <=> 5-Amino-6-(5'-phosphoribosylamino)uracil + Ammonia (R03459, EC 3.5.4.26). Catalysed by diaminohydroxyphosphoribosylaminopyrimidine deaminase / 5-amino-6-(5-phosphoribosylamino)uracil reductase: ribD (MI149_13920).
Step 3: 5-Amino-6-(5'-phosphoribosylamino)uracil <=> 5-Amino-6-(5'-phospho-D-ribitylamino)uracil. 5-Amino-6-(5'-phospho-D-ribitylamino)uracil + NADP+ <=> 5-Amino-6-(5'-phosphoribosylamino)uracil + NADPH + H+ (R03458, EC 1.1.1.193). Catalysed by diaminohydroxyphosphoribosylaminopyrimidine deaminase / 5-amino-6-(5-phosphoribosylamino)uracil reductase: ribD.
Step 4: 5-Amino-6-(5'-phospho-D-ribitylamino)uracil <=> 5-Amino-6-(1-D-ribitylamino)uracil. Reaction R07280. No gene is listed for this step.
Step 5: New starting compound: D-Ribulose 5-phosphate <=> L-3,4-Dihydroxybutan-2-one 4-phosphate. D-Ribulose 5-phosphate <=> L-3,4-Dihydroxybutan-2-one 4-phosphate + Formate (R07281, EC 4.1.99.12). Catalysed by 3,4-dihydroxy 2-butanone 4-phosphate synthase / GTP cyclohydrolase II: MI149_02405, MI149_13975.
Step 6: 5-Amino-6-(1-D-ribitylamino)uracil + L-3,4-Dihydroxybutan-2-one 4-phosphate <=> 6,7-Dimethyl-8-(D-ribityl)lumazine. 5-Amino-6-(1-D-ribitylamino)uracil + L-3,4-Dihydroxybutan-2-one 4-phosphate <=> 6,7-Dimethyl-8-(D-ribityl)lumazine + 2 H2O + Orthophosphate (R04457, EC 2.5.1.78). Catalysed by 6,7-dimethyl-8-ribityllumazine synthase: ribH (MI149_13980).
Step 7: 6,7-Dimethyl-8-(D-ribityl)lumazine <=> Riboflavin. 2 6,7-Dimethyl-8-(D-ribityl)lumazine <=> Riboflavin + 5-Amino-6-(1-D-ribitylamino)uracil (R00066, EC 2.5.1.9). Catalysed by riboflavin synthase: MI149_13955.
Step 8: Riboflavin <=> FMN. ATP + Riboflavin <=> ADP + FMN (R00549, EC 2.7.1.26). Catalysed by riboflavin kinase / FMN adenylyltransferase: MI149_11955.
Step 9: FMN <=> FAD. ATP + FMN <=> Diphosphate + FAD (R00161, EC 2.7.7.2). Catalysed by riboflavin kinase / FMN adenylyltransferase: MI149_11955.

Leucine degradation, leucine => acetoacetate + acetyl-CoA (module M00036, partly present)
Step 1: L-Leucine <=> 4-Methyl-2-oxopentanoate. L-Leucine + 2-Oxoglutarate <=> 4-Methyl-2-oxopentanoate + L-Glutamate (R01090, EC 2.6.1.42). Catalysed by branched-chain amino acid aminotransferase: MI149_04800, MI149_19065.
